Lactobacillus plantarum strain RI-113 (Tjmoutinho/Lactobacillus): Aminobenzoate degradation
Organism: Lactiplantibacillus plantarum
3 reactions and 2 genes.
The model file names no subsystems; reactions are grouped by the subsystem or pathway that their identifiers have in BiGG, VMH, KEGG or MetaCyc, so a group may be only a fragment of its pathway.

1. Acylamide aminohydrolase (rxn03869_c), EC 3.5.1.4
   H2O + Benzamide → NH3 + Benzoate  (cytosol)
   Genes: 1590_._384_._peg_._2318

2. rxn03721 (rxn03721_c), EC 3.1.8.1
   H2O + DNTP ⇌ H+ + PNP + DETP  (cytosol)
   Genes: 1590_._384_._peg_._2019

3. rxn03837 (rxn03837_c), EC 3.1.8.1
   H2O + Paraoxon ⇌ H+ + PNP + Diethylphosphoric acid  (cytosol)
   Genes: 1590_._384_._peg_._2019